Cardiolipin Biosynthesis CL(18:1(11Z)/22:5(7Z,10Z,13Z,16Z,19Z)/18:2(9Z,12Z)/18:1(9Z)) (SMP0028818, PW029695)

Organism: Homo sapiens
Category: Metabolic

Description:
Cardiolipin (CL) is an important component of the inner mitochondrial membrane where it constitutes about 20% of the total lipid composition. It is essential for the optimal function of numerous enzymes that are involved in mitochondrial energy metabolism. (Wikipedia) Cardiolipin biosynthesis occurs mainly in the mitochondria, but there also exists an alternative synthesis route for CDP-diacylglycerol that takes place in the endoplasmic reticulum. This second route may supplement this pathway. All membrane-localized enzymes are coloured dark green in the image. First, dihydroxyacetone phosphate (or glycerone phosphate) from glycolysis is used by the cytosolic enzyme glycerol-3-phosphate dehydrogenase [NAD(+)] to synthesize sn-glycerol 3-phosphate. Second, the mitochondrial outer membrane enzyme glycerol-3-phosphate acyltransferase esterifies an acyl-group to the sn-1 position of sn-glycerol 3-phosphate to form 1-acyl-sn-glycerol 3-phosphate (lysophosphatidic acid or LPA). Third, the enzyme 1-acyl-sn-glycerol-3-phosphate acyltransferase converts LPA into phosphatidic acid (PA or 1,2-diacyl-sn-glycerol 3-phosphate) by esterifying an acyl-group to the sn-2 position of the glycerol backbone. PA is then transferred to the inner mitochondrial membrane to continue cardiolipin synthesis. Fourth, magnesium-dependent phosphatidate cytidylyltransferase catalyzes the conversion of PA into CDP-diacylglycerol. Fifth, CDP-diacylglycerol--glycerol-3-phosphate 3-phosphatidyltransferase synthesizes phosphatidylglycerophosphate (PGP). Sixth, phosphatidylglycerophosphatase and protein-tyrosine phosphatase dephosphorylates PGP to form phosphatidylglycerol (PG). Last, cardiolipin synthase catalyzes the synthesis of cardiolipin by transferring a phosphatidyl group from a second CDP-diacylglycerol to PG. It requires a divalent metal cation cofactor.

Reactions:
1. NADH + Dihydroxyacetone phosphate + Hydrogen Ion => NAD + Glycerol 3-phosphate; catalysed by Glycerol-3-phosphate dehydrogenase [NAD(+)], cytoplasmic (GPD1)
2. Glycerol 3-phosphate + cis-Vaccenoyl-CoA => Coenzyme A + LPA(18:1(11Z)/0:0); catalysed by Glycerol-3-phosphate acyltransferase 1, mitochondrial (GPAM)
3. Clupanodonoyl-CoA + LPA(18:1(11Z)/0:0) => Coenzyme A + PA(18:1(11Z)/22:5(7Z,10Z,13Z,16Z,19Z)); catalysed by 1-acyl-sn-glycerol-3-phosphate acyltransferase epsilon (AGPAT5)
4. Cytidine triphosphate + PA(18:1(11Z)/22:5(7Z,10Z,13Z,16Z,19Z)) => CDP-DG(18:1(11Z)/22:5(7Z,10Z,13Z,16Z,19Z)) + Pyrophosphate; catalysed by Phosphatidate cytidylyltransferase 2 (CDS2); EC 2.7.7.41
5. CDP-DG(18:1(11Z)/22:5(7Z,10Z,13Z,16Z,19Z)) + Glycerol 3-phosphate => Cytidine monophosphate + PGP(18:1(11Z)/22:5(7Z,10Z,13Z,16Z,19Z)); catalysed by CDP-diacylglycerol--glycerol-3-phosphate 3-phosphatidyltransferase, mitochondrial (PGS1); EC 2.7.8.5
6. Water + PGP(18:1(11Z)/22:5(7Z,10Z,13Z,16Z,19Z)) => Phosphate + PG(18:1(11Z)/22:5(7Z,10Z,13Z,16Z,19Z)); catalysed by Phosphatidylglycerophosphatase and protein-tyrosine phosphatase 1 (PTPMT1)
7. CDP-DG(18:2(9Z,12Z)/18:1(9Z)) + PG(18:1(11Z)/22:5(7Z,10Z,13Z,16Z,19Z)) => Cytidine monophosphate + CL(18:1(11Z)/22:5(7Z,10Z,13Z,16Z,19Z)/18:2(9Z,12Z)/18:1(9Z)); catalysed by Cardiolipin synthase (CRLS1)

Linked pathways:
Glycolysis via Dihydroxyacetone phosphate

Proteins:
Phosphatidate cytidylyltransferase 2 (CDS2, O95674); Cardiolipin synthase (CRLS1, Q9UJA2); CDP-diacylglycerol--glycerol-3-phosphate 3-phosphatidyltransferase, mitochondrial (PGS1, Q32NB8); Glycerol-3-phosphate acyltransferase 1, mitochondrial (GPAM, Q9HCL2); Glycerol-3-phosphate dehydrogenase [NAD(+)], cytoplasmic (GPD1, P21695); Phosphatidylglycerophosphatase and protein-tyrosine phosphatase 1 (PTPMT1, Q8WUK0); 1-acyl-sn-glycerol-3-phosphate acyltransferase epsilon (AGPAT5, Q9NUQ2)

Metabolites:
CDP-DG(18:1(11Z)/22:5(7Z,10Z,13Z,16Z,19Z)); CDP-DG(18:2(9Z,12Z)/18:1(9Z)); CL(18:1(11Z)/22:5(7Z,10Z,13Z,16Z,19Z)/18:2(9Z,12Z)/18:1(9Z)); Clupanodonoyl-CoA; Coenzyme A; Cytidine monophosphate; Cytidine triphosphate; Dihydroxyacetone phosphate; Glycerol 3-phosphate; Hydrogen Ion; LPA(18:1(11Z)/0:0); NAD; NADH; PA(18:1(11Z)/22:5(7Z,10Z,13Z,16Z,19Z)); PG(18:1(11Z)/22:5(7Z,10Z,13Z,16Z,19Z)); PGP(18:1(11Z)/22:5(7Z,10Z,13Z,16Z,19Z)); Phosphate; Pyrophosphate; Water; cis-Vaccenoyl-CoA

References:
PMID 16678169, PMID 21173190, PMID 22409430, PMID 18238778, PMID 16460752, PMID 24549054, PMID 7772607, PMID 14702039, PMID 17974005